Merged_Matrix_Aarash_Sampling (opencobra/cobratoolbox): Reactions with no subsystem (part 90 of 165)
Organism: Escherichia coli str. K-12 substr. MG1655
21493 reactions and 207 genes.

reaction | equation | compartment | EC | gene rule | PMID
tl_elo_b4180_14_rib1 | 3388 EF-G.GTP + 280 EF-Tu.GTP.ala1-tRNA + 98 EF-Tu.GTP.ala2-tRNA + 238 EF-Tu.GTP.arg1-tRNA + 14 EF-Tu.GTP.argX-tRNA + 98 EF-Tu.GTP.asn1-tRNA + 168 EF-Tu.GTP.asp1-tRNA + 56 EF-Tu.GTP.cysT-tRNA + 154 EF-Tu.GTP.gln1-tRNA + 28 EF-Tu.GTP.gln2-tRNA + 238 EF-Tu.GTP.glu1-tRNA + 196 EF-Tu.GTP.gly1-tRNA + 56 EF-Tu.GTP.glyT-tRNA + 98 EF-Tu.GTP.hisR-tRNA + 224 EF-Tu.GTP.ile1-tRNA + 196 EF-Tu.GTP.leu1-tRNA + 42 EF-Tu.GTP.leu2-tRNA + 112 EF-Tu.GTP.leuU-tRNA + 42 EF-Tu.GTP.leuZ-tRNA + 112 EF-Tu.GTP.lys1-tRNA + 98 EF-Tu.GTP.met1-tRNA + 56 EF-Tu.GTP.phe1-tRNA + 98 EF-Tu.GTP.pro1-tRNA + 14 EF-Tu.GTP.pro2-tRNA + 14 EF-Tu.GTP.proM-tRNA + 28 EF-Tu.GTP.ser1-tRNA + 28 EF-Tu.GTP.ser2-tRNA + 28 EF-Tu.GTP.ser3-tRNA + 112 EF-Tu.GTP.serV-tRNA + 56 EF-Tu.GTP.thr1-tRNA + 28 EF-Tu.GTP.thr2-tRNA + 28 EF-Tu.GTP.thr3-tRNA + 14 EF-Tu.GTP.thrU-tRNA + 14 EF-Tu.GTP.trpT-tRNA + 56 EF-Tu.GTP.tyr1-tRNA + 154 EF-Tu.GTP.val1-tRNA + 28 EF-Tu.GTP.val2-tRNA + 84 EF-Tu.GTP.val3-tRNA + 16940 mg2 + rib_ini_b4180_14 → rib_70_elo1_b4180_14_cplx | several | - | - | -
tl_elo_b4180_14_rib2 | 3374 H2O + rib_70_elo1_b4180_14_cplx → 3374 EF-G.GDP + 3374 EF-Tu.GDP + 280 ala1_tRNA + 98 ala2_tRNA + 238 arg1_tRNA + 14 argX_tRNA + 98 asn1_tRNA + 168 asp1_tRNA + 56 cysT_tRNA + 14 fmet_tRNA + 154 gln1_tRNA + 28 gln2_tRNA + 238 glu1_tRNA + 196 gly1_tRNA + 56 glyT_tRNA + 6748 H+ + 98 hisR_tRNA + 224 ile1_tRNA + 196 leu1_tRNA + 42 leu2_tRNA + 112 leuU_tRNA + 42 leuZ_tRNA + 112 lys1_tRNA + 98 met1_tRNA + 16940 mg2 + 56 phe1_tRNA + 6748 Phosphate + 98 pro1_tRNA + 14 pro2_tRNA + 14 proM_tRNA + rib_70_elo2_b4180_14_cplx + 28 ser1_tRNA + 28 ser2_tRNA + 28 ser3_tRNA + 98 serV_tRNA + 56 thr1_tRNA + 28 thr2_tRNA + 28 thr3_tRNA + 14 thrU_tRNA + 14 trpT_tRNA + 56 tyr1_tRNA + 154 val1_tRNA + 28 val2_tRNA + 84 val3_tRNA | several | - | - | -
tl_elo_b4180_1_rib1 | 242 EF-G.GTP + 20 EF-Tu.GTP.ala1-tRNA + 7 EF-Tu.GTP.ala2-tRNA + 17 EF-Tu.GTP.arg1-tRNA + EF-Tu.GTP.argX-tRNA + 7 EF-Tu.GTP.asn1-tRNA + 12 EF-Tu.GTP.asp1-tRNA + 4 EF-Tu.GTP.cysT-tRNA + 11 EF-Tu.GTP.gln1-tRNA + 2 EF-Tu.GTP.gln2-tRNA + 17 EF-Tu.GTP.glu1-tRNA + 14 EF-Tu.GTP.gly1-tRNA + 4 EF-Tu.GTP.glyT-tRNA + 7 EF-Tu.GTP.hisR-tRNA + 16 EF-Tu.GTP.ile1-tRNA + 14 EF-Tu.GTP.leu1-tRNA + 3 EF-Tu.GTP.leu2-tRNA + 8 EF-Tu.GTP.leuU-tRNA + 3 EF-Tu.GTP.leuZ-tRNA + 8 EF-Tu.GTP.lys1-tRNA + 7 EF-Tu.GTP.met1-tRNA + 4 EF-Tu.GTP.phe1-tRNA + 7 EF-Tu.GTP.pro1-tRNA + EF-Tu.GTP.pro2-tRNA + EF-Tu.GTP.proM-tRNA + 2 EF-Tu.GTP.ser1-tRNA + 2 EF-Tu.GTP.ser2-tRNA + 2 EF-Tu.GTP.ser3-tRNA + 8 EF-Tu.GTP.serV-tRNA + 4 EF-Tu.GTP.thr1-tRNA + 2 EF-Tu.GTP.thr2-tRNA + 2 EF-Tu.GTP.thr3-tRNA + EF-Tu.GTP.thrU-tRNA + EF-Tu.GTP.trpT-tRNA + 4 EF-Tu.GTP.tyr1-tRNA + 11 EF-Tu.GTP.val1-tRNA + 2 EF-Tu.GTP.val2-tRNA + 6 EF-Tu.GTP.val3-tRNA + 1210 mg2 + rib_ini_b4180_1 → rib_70_elo1_b4180_1_cplx | several | - | - | -
tl_elo_b4180_1_rib2 | 241 H2O + rib_70_elo1_b4180_1_cplx → 241 EF-G.GDP + 241 EF-Tu.GDP + 20 ala1_tRNA + 7 ala2_tRNA + 17 arg1_tRNA + argX_tRNA + 7 asn1_tRNA + 12 asp1_tRNA + 4 cysT_tRNA + fmet_tRNA + 11 gln1_tRNA + 2 gln2_tRNA + 17 glu1_tRNA + 14 gly1_tRNA + 4 glyT_tRNA + 482 H+ + 7 hisR_tRNA + 16 ile1_tRNA + 14 leu1_tRNA + 3 leu2_tRNA + 8 leuU_tRNA + 3 leuZ_tRNA + 8 lys1_tRNA + 7 met1_tRNA + 1210 mg2 + 4 phe1_tRNA + 482 Phosphate + 7 pro1_tRNA + pro2_tRNA + proM_tRNA + rib_70_elo2_b4180_1_cplx + 2 ser1_tRNA + 2 ser2_tRNA + 2 ser3_tRNA + 7 serV_tRNA + 4 thr1_tRNA + 2 thr2_tRNA + 2 thr3_tRNA + thrU_tRNA + trpT_tRNA + 4 tyr1_tRNA + 11 val1_tRNA + 2 val2_tRNA + 6 val3_tRNA | several | - | - | -
tl_elo_b4180_7_rib1 | 1694 EF-G.GTP + 140 EF-Tu.GTP.ala1-tRNA + 49 EF-Tu.GTP.ala2-tRNA + 119 EF-Tu.GTP.arg1-tRNA + 7 EF-Tu.GTP.argX-tRNA + 49 EF-Tu.GTP.asn1-tRNA + 84 EF-Tu.GTP.asp1-tRNA + 28 EF-Tu.GTP.cysT-tRNA + 77 EF-Tu.GTP.gln1-tRNA + 14 EF-Tu.GTP.gln2-tRNA + 119 EF-Tu.GTP.glu1-tRNA + 98 EF-Tu.GTP.gly1-tRNA + 28 EF-Tu.GTP.glyT-tRNA + 49 EF-Tu.GTP.hisR-tRNA + 112 EF-Tu.GTP.ile1-tRNA + 98 EF-Tu.GTP.leu1-tRNA + 21 EF-Tu.GTP.leu2-tRNA + 56 EF-Tu.GTP.leuU-tRNA + 21 EF-Tu.GTP.leuZ-tRNA + 56 EF-Tu.GTP.lys1-tRNA + 49 EF-Tu.GTP.met1-tRNA + 28 EF-Tu.GTP.phe1-tRNA + 49 EF-Tu.GTP.pro1-tRNA + 7 EF-Tu.GTP.pro2-tRNA + 7 EF-Tu.GTP.proM-tRNA + 14 EF-Tu.GTP.ser1-tRNA + 14 EF-Tu.GTP.ser2-tRNA + 14 EF-Tu.GTP.ser3-tRNA + 56 EF-Tu.GTP.serV-tRNA + 28 EF-Tu.GTP.thr1-tRNA + 14 EF-Tu.GTP.thr2-tRNA + 14 EF-Tu.GTP.thr3-tRNA + 7 EF-Tu.GTP.thrU-tRNA + 7 EF-Tu.GTP.trpT-tRNA + 28 EF-Tu.GTP.tyr1-tRNA + 77 EF-Tu.GTP.val1-tRNA + 14 EF-Tu.GTP.val2-tRNA + 42 EF-Tu.GTP.val3-tRNA + 8470 mg2 + rib_ini_b4180_7 → rib_70_elo1_b4180_7_cplx | several | - | - | -
tl_elo_b4180_7_rib2 | 1687 H2O + rib_70_elo1_b4180_7_cplx → 1687 EF-G.GDP + 1687 EF-Tu.GDP + 140 ala1_tRNA + 49 ala2_tRNA + 119 arg1_tRNA + 7 argX_tRNA + 49 asn1_tRNA + 84 asp1_tRNA + 28 cysT_tRNA + 7 fmet_tRNA + 77 gln1_tRNA + 14 gln2_tRNA + 119 glu1_tRNA + 98 gly1_tRNA + 28 glyT_tRNA + 3374 H+ + 49 hisR_tRNA + 112 ile1_tRNA + 98 leu1_tRNA + 21 leu2_tRNA + 56 leuU_tRNA + 21 leuZ_tRNA + 56 lys1_tRNA + 49 met1_tRNA + 8470 mg2 + 28 phe1_tRNA + 3374 Phosphate + 49 pro1_tRNA + 7 pro2_tRNA + 7 proM_tRNA + rib_70_elo2_b4180_7_cplx + 14 ser1_tRNA + 14 ser2_tRNA + 14 ser3_tRNA + 49 serV_tRNA + 28 thr1_tRNA + 14 thr2_tRNA + 14 thr3_tRNA + 7 thrU_tRNA + 7 trpT_tRNA + 28 tyr1_tRNA + 77 val1_tRNA + 14 val2_tRNA + 42 val3_tRNA | several | - | - | -
tl_elo_b4200_1_rib1 | 130 EF-G.GTP + 12 EF-Tu.GTP.ala1-tRNA + 2 EF-Tu.GTP.ala2-tRNA + 12 EF-Tu.GTP.arg1-tRNA + 4 EF-Tu.GTP.asn1-tRNA + 10 EF-Tu.GTP.asp1-tRNA + 4 EF-Tu.GTP.gln1-tRNA + 16 EF-Tu.GTP.glu1-tRNA + 4 EF-Tu.GTP.gly1-tRNA + EF-Tu.GTP.glyU-tRNA + 6 EF-Tu.GTP.hisR-tRNA + 7 EF-Tu.GTP.ile1-tRNA + 5 EF-Tu.GTP.leu1-tRNA + 6 EF-Tu.GTP.lys1-tRNA + 6 EF-Tu.GTP.met1-tRNA + 4 EF-Tu.GTP.phe1-tRNA + 4 EF-Tu.GTP.pro1-tRNA + EF-Tu.GTP.pro2-tRNA + 2 EF-Tu.GTP.ser2-tRNA + 2 EF-Tu.GTP.serV-tRNA + 4 EF-Tu.GTP.thr1-tRNA + 3 EF-Tu.GTP.thr2-tRNA + EF-Tu.GTP.trpT-tRNA + 4 EF-Tu.GTP.tyr1-tRNA + EF-Tu.GTP.val1-tRNA + EF-Tu.GTP.val2-tRNA + 8 EF-Tu.GTP.val3-tRNA + 650 mg2 + rib_ini_b4200_1 → rib_70_elo1_b4200_1_cplx | several | - | - | -
tl_elo_b4200_1_rib2 | 129 H2O + rib_70_elo1_b4200_1_cplx → 129 EF-G.GDP + 129 EF-Tu.GDP + 12 ala1_tRNA + 2 ala2_tRNA + 12 arg1_tRNA + 4 asn1_tRNA + 10 asp1_tRNA + fmet_tRNA + 4 gln1_tRNA + 15 glu1_tRNA + 4 gly1_tRNA + glyU_tRNA + 258 H+ + 6 hisR_tRNA + 7 ile1_tRNA + 5 leu1_tRNA + 6 lys1_tRNA + 6 met1_tRNA + 650 mg2 + 4 phe1_tRNA + 258 Phosphate + 4 pro1_tRNA + pro2_tRNA + rib_70_elo2_b4200_1_cplx + 2 ser2_tRNA + 2 serV_tRNA + 4 thr1_tRNA + 3 thr2_tRNA + trpT_tRNA + 4 tyr1_tRNA + val1_tRNA + val2_tRNA + 8 val3_tRNA | several | - | - | -
tl_elo_b4200_3_rib1 | 390 EF-G.GTP + 36 EF-Tu.GTP.ala1-tRNA + 6 EF-Tu.GTP.ala2-tRNA + 36 EF-Tu.GTP.arg1-tRNA + 12 EF-Tu.GTP.asn1-tRNA + 30 EF-Tu.GTP.asp1-tRNA + 12 EF-Tu.GTP.gln1-tRNA + 48 EF-Tu.GTP.glu1-tRNA + 12 EF-Tu.GTP.gly1-tRNA + 3 EF-Tu.GTP.glyU-tRNA + 18 EF-Tu.GTP.hisR-tRNA + 21 EF-Tu.GTP.ile1-tRNA + 15 EF-Tu.GTP.leu1-tRNA + 18 EF-Tu.GTP.lys1-tRNA + 18 EF-Tu.GTP.met1-tRNA + 12 EF-Tu.GTP.phe1-tRNA + 12 EF-Tu.GTP.pro1-tRNA + 3 EF-Tu.GTP.pro2-tRNA + 6 EF-Tu.GTP.ser2-tRNA + 6 EF-Tu.GTP.serV-tRNA + 12 EF-Tu.GTP.thr1-tRNA + 9 EF-Tu.GTP.thr2-tRNA + 3 EF-Tu.GTP.trpT-tRNA + 12 EF-Tu.GTP.tyr1-tRNA + 3 EF-Tu.GTP.val1-tRNA + 3 EF-Tu.GTP.val2-tRNA + 24 EF-Tu.GTP.val3-tRNA + 1950 mg2 + rib_ini_b4200_3 → rib_70_elo1_b4200_3_cplx | several | - | - | -
tl_elo_b4200_3_rib2 | 387 H2O + rib_70_elo1_b4200_3_cplx → 387 EF-G.GDP + 387 EF-Tu.GDP + 36 ala1_tRNA + 6 ala2_tRNA + 36 arg1_tRNA + 12 asn1_tRNA + 30 asp1_tRNA + 3 fmet_tRNA + 12 gln1_tRNA + 45 glu1_tRNA + 12 gly1_tRNA + 3 glyU_tRNA + 774 H+ + 18 hisR_tRNA + 21 ile1_tRNA + 15 leu1_tRNA + 18 lys1_tRNA + 18 met1_tRNA + 1950 mg2 + 12 phe1_tRNA + 774 Phosphate + 12 pro1_tRNA + 3 pro2_tRNA + rib_70_elo2_b4200_3_cplx + 6 ser2_tRNA + 6 serV_tRNA + 12 thr1_tRNA + 9 thr2_tRNA + 3 trpT_tRNA + 12 tyr1_tRNA + 3 val1_tRNA + 3 val2_tRNA + 24 val3_tRNA | several | - | - | -
tl_elo_b4200_7_rib1 | 910 EF-G.GTP + 84 EF-Tu.GTP.ala1-tRNA + 14 EF-Tu.GTP.ala2-tRNA + 84 EF-Tu.GTP.arg1-tRNA + 28 EF-Tu.GTP.asn1-tRNA + 70 EF-Tu.GTP.asp1-tRNA + 28 EF-Tu.GTP.gln1-tRNA + 112 EF-Tu.GTP.glu1-tRNA + 28 EF-Tu.GTP.gly1-tRNA + 7 EF-Tu.GTP.glyU-tRNA + 42 EF-Tu.GTP.hisR-tRNA + 49 EF-Tu.GTP.ile1-tRNA + 35 EF-Tu.GTP.leu1-tRNA + 42 EF-Tu.GTP.lys1-tRNA + 42 EF-Tu.GTP.met1-tRNA + 28 EF-Tu.GTP.phe1-tRNA + 28 EF-Tu.GTP.pro1-tRNA + 7 EF-Tu.GTP.pro2-tRNA + 14 EF-Tu.GTP.ser2-tRNA + 14 EF-Tu.GTP.serV-tRNA + 28 EF-Tu.GTP.thr1-tRNA + 21 EF-Tu.GTP.thr2-tRNA + 7 EF-Tu.GTP.trpT-tRNA + 28 EF-Tu.GTP.tyr1-tRNA + 7 EF-Tu.GTP.val1-tRNA + 7 EF-Tu.GTP.val2-tRNA + 56 EF-Tu.GTP.val3-tRNA + 4550 mg2 + rib_ini_b4200_7 → rib_70_elo1_b4200_7_cplx | several | - | - | -
tl_elo_b4200_7_rib2 | 903 H2O + rib_70_elo1_b4200_7_cplx → 903 EF-G.GDP + 903 EF-Tu.GDP + 84 ala1_tRNA + 14 ala2_tRNA + 84 arg1_tRNA + 28 asn1_tRNA + 70 asp1_tRNA + 7 fmet_tRNA + 28 gln1_tRNA + 105 glu1_tRNA + 28 gly1_tRNA + 7 glyU_tRNA + 1806 H+ + 42 hisR_tRNA + 49 ile1_tRNA + 35 leu1_tRNA + 42 lys1_tRNA + 42 met1_tRNA + 4550 mg2 + 28 phe1_tRNA + 1806 Phosphate + 28 pro1_tRNA + 7 pro2_tRNA + rib_70_elo2_b4200_7_cplx + 14 ser2_tRNA + 14 serV_tRNA + 28 thr1_tRNA + 21 thr2_tRNA + 7 trpT_tRNA + 28 tyr1_tRNA + 7 val1_tRNA + 7 val2_tRNA + 56 val3_tRNA | several | - | - | -
tl_elo_b4201_1_rib1 | 103 EF-G.GTP + 3 EF-Tu.GTP.ala1-tRNA + 3 EF-Tu.GTP.ala2-tRNA + 4 EF-Tu.GTP.arg1-tRNA + EF-Tu.GTP.argW-tRNA + EF-Tu.GTP.argX-tRNA + 3 EF-Tu.GTP.asn1-tRNA + 2 EF-Tu.GTP.asp1-tRNA + 4 EF-Tu.GTP.cysT-tRNA + 6 EF-Tu.GTP.gln1-tRNA + EF-Tu.GTP.gln2-tRNA + 6 EF-Tu.GTP.glu1-tRNA + 3 EF-Tu.GTP.gly1-tRNA + 4 EF-Tu.GTP.glyT-tRNA + EF-Tu.GTP.glyU-tRNA + 7 EF-Tu.GTP.hisR-tRNA + 5 EF-Tu.GTP.ile1-tRNA + 3 EF-Tu.GTP.ile2-tRNA + 2 EF-Tu.GTP.leu1-tRNA + 3 EF-Tu.GTP.leu2-tRNA + 2 EF-Tu.GTP.leuU-tRNA + 4 EF-Tu.GTP.lys1-tRNA + 2 EF-Tu.GTP.met1-tRNA + 3 EF-Tu.GTP.phe1-tRNA + EF-Tu.GTP.pro2-tRNA + 2 EF-Tu.GTP.proL-tRNA + EF-Tu.GTP.proM-tRNA + EF-Tu.GTP.ser1-tRNA + 2 EF-Tu.GTP.ser2-tRNA + 2 EF-Tu.GTP.serT-tRNA + 5 EF-Tu.GTP.serV-tRNA + 3 EF-Tu.GTP.thr1-tRNA + EF-Tu.GTP.thr2-tRNA + EF-Tu.GTP.thr3-tRNA + EF-Tu.GTP.trpT-tRNA + 4 EF-Tu.GTP.val1-tRNA + 2 EF-Tu.GTP.val2-tRNA + 4 EF-Tu.GTP.val3-tRNA + 515 mg2 + rib_ini_b4201_1 → rib_70_elo1_b4201_1_cplx | several | - | - | -
tl_elo_b4201_1_rib2 | 102 H2O + rib_70_elo1_b4201_1_cplx → 102 EF-G.GDP + 102 EF-Tu.GDP + 3 ala1_tRNA + 3 ala2_tRNA + 4 arg1_tRNA + argW_tRNA + argX_tRNA + 3 asn1_tRNA + asp1_tRNA + 4 cysT_tRNA + fmet_tRNA + 6 gln1_tRNA + gln2_tRNA + 6 glu1_tRNA + 3 gly1_tRNA + 4 glyT_tRNA + glyU_tRNA + 204 H+ + 7 hisR_tRNA + 5 ile1_tRNA + 3 ile2_tRNA + 2 leu1_tRNA + 3 leu2_tRNA + 2 leuU_tRNA + 4 lys1_tRNA + 2 met1_tRNA + 515 mg2 + 3 phe1_tRNA + 204 Phosphate + pro2_tRNA + 2 proL_tRNA + proM_tRNA + rib_70_elo2_b4201_1_cplx + ser1_tRNA + 2 ser2_tRNA + 2 serT_tRNA + 5 serV_tRNA + 3 thr1_tRNA + thr2_tRNA + thr3_tRNA + trpT_tRNA + 4 val1_tRNA + 2 val2_tRNA + 4 val3_tRNA | several | - | - | -
tl_elo_b4201_3_rib1 | 309 EF-G.GTP + 9 EF-Tu.GTP.ala1-tRNA + 9 EF-Tu.GTP.ala2-tRNA + 12 EF-Tu.GTP.arg1-tRNA + 3 EF-Tu.GTP.argW-tRNA + 3 EF-Tu.GTP.argX-tRNA + 9 EF-Tu.GTP.asn1-tRNA + 6 EF-Tu.GTP.asp1-tRNA + 12 EF-Tu.GTP.cysT-tRNA + 18 EF-Tu.GTP.gln1-tRNA + 3 EF-Tu.GTP.gln2-tRNA + 18 EF-Tu.GTP.glu1-tRNA + 9 EF-Tu.GTP.gly1-tRNA + 12 EF-Tu.GTP.glyT-tRNA + 3 EF-Tu.GTP.glyU-tRNA + 21 EF-Tu.GTP.hisR-tRNA + 15 EF-Tu.GTP.ile1-tRNA + 9 EF-Tu.GTP.ile2-tRNA + 6 EF-Tu.GTP.leu1-tRNA + 9 EF-Tu.GTP.leu2-tRNA + 6 EF-Tu.GTP.leuU-tRNA + 12 EF-Tu.GTP.lys1-tRNA + 6 EF-Tu.GTP.met1-tRNA + 9 EF-Tu.GTP.phe1-tRNA + 3 EF-Tu.GTP.pro2-tRNA + 6 EF-Tu.GTP.proL-tRNA + 3 EF-Tu.GTP.proM-tRNA + 3 EF-Tu.GTP.ser1-tRNA + 6 EF-Tu.GTP.ser2-tRNA + 6 EF-Tu.GTP.serT-tRNA + 15 EF-Tu.GTP.serV-tRNA + 9 EF-Tu.GTP.thr1-tRNA + 3 EF-Tu.GTP.thr2-tRNA + 3 EF-Tu.GTP.thr3-tRNA + 3 EF-Tu.GTP.trpT-tRNA + 12 EF-Tu.GTP.val1-tRNA + 6 EF-Tu.GTP.val2-tRNA + 12 EF-Tu.GTP.val3-tRNA + 1545 mg2 + rib_ini_b4201_3 → rib_70_elo1_b4201_3_cplx | several | - | - | -
tl_elo_b4201_3_rib2 | 306 H2O + rib_70_elo1_b4201_3_cplx → 306 EF-G.GDP + 306 EF-Tu.GDP + 9 ala1_tRNA + 9 ala2_tRNA + 12 arg1_tRNA + 3 argW_tRNA + 3 argX_tRNA + 9 asn1_tRNA + 3 asp1_tRNA + 12 cysT_tRNA + 3 fmet_tRNA + 18 gln1_tRNA + 3 gln2_tRNA + 18 glu1_tRNA + 9 gly1_tRNA + 12 glyT_tRNA + 3 glyU_tRNA + 612 H+ + 21 hisR_tRNA + 15 ile1_tRNA + 9 ile2_tRNA + 6 leu1_tRNA + 9 leu2_tRNA + 6 leuU_tRNA + 12 lys1_tRNA + 6 met1_tRNA + 1545 mg2 + 9 phe1_tRNA + 612 Phosphate + 3 pro2_tRNA + 6 proL_tRNA + 3 proM_tRNA + rib_70_elo2_b4201_3_cplx + 3 ser1_tRNA + 6 ser2_tRNA + 6 serT_tRNA + 15 serV_tRNA + 9 thr1_tRNA + 3 thr2_tRNA + 3 thr3_tRNA + 3 trpT_tRNA + 12 val1_tRNA + 6 val2_tRNA + 12 val3_tRNA | several | - | - | -
tl_elo_b4201_6_rib1 | 618 EF-G.GTP + 18 EF-Tu.GTP.ala1-tRNA + 18 EF-Tu.GTP.ala2-tRNA + 24 EF-Tu.GTP.arg1-tRNA + 6 EF-Tu.GTP.argW-tRNA + 6 EF-Tu.GTP.argX-tRNA + 18 EF-Tu.GTP.asn1-tRNA + 12 EF-Tu.GTP.asp1-tRNA + 24 EF-Tu.GTP.cysT-tRNA + 36 EF-Tu.GTP.gln1-tRNA + 6 EF-Tu.GTP.gln2-tRNA + 36 EF-Tu.GTP.glu1-tRNA + 18 EF-Tu.GTP.gly1-tRNA + 24 EF-Tu.GTP.glyT-tRNA + 6 EF-Tu.GTP.glyU-tRNA + 42 EF-Tu.GTP.hisR-tRNA + 30 EF-Tu.GTP.ile1-tRNA + 18 EF-Tu.GTP.ile2-tRNA + 12 EF-Tu.GTP.leu1-tRNA + 18 EF-Tu.GTP.leu2-tRNA + 12 EF-Tu.GTP.leuU-tRNA + 24 EF-Tu.GTP.lys1-tRNA + 12 EF-Tu.GTP.met1-tRNA + 18 EF-Tu.GTP.phe1-tRNA + 6 EF-Tu.GTP.pro2-tRNA + 12 EF-Tu.GTP.proL-tRNA + 6 EF-Tu.GTP.proM-tRNA + 6 EF-Tu.GTP.ser1-tRNA + 12 EF-Tu.GTP.ser2-tRNA + 12 EF-Tu.GTP.serT-tRNA + 30 EF-Tu.GTP.serV-tRNA + 18 EF-Tu.GTP.thr1-tRNA + 6 EF-Tu.GTP.thr2-tRNA + 6 EF-Tu.GTP.thr3-tRNA + 6 EF-Tu.GTP.trpT-tRNA + 24 EF-Tu.GTP.val1-tRNA + 12 EF-Tu.GTP.val2-tRNA + 24 EF-Tu.GTP.val3-tRNA + 3090 mg2 + rib_ini_b4201_6 → rib_70_elo1_b4201_6_cplx | several | - | - | -
tl_elo_b4201_6_rib2 | 612 H2O + rib_70_elo1_b4201_6_cplx → 612 EF-G.GDP + 612 EF-Tu.GDP + 18 ala1_tRNA + 18 ala2_tRNA + 24 arg1_tRNA + 6 argW_tRNA + 6 argX_tRNA + 18 asn1_tRNA + 6 asp1_tRNA + 24 cysT_tRNA + 6 fmet_tRNA + 36 gln1_tRNA + 6 gln2_tRNA + 36 glu1_tRNA + 18 gly1_tRNA + 24 glyT_tRNA + 6 glyU_tRNA + 1224 H+ + 42 hisR_tRNA + 30 ile1_tRNA + 18 ile2_tRNA + 12 leu1_tRNA + 18 leu2_tRNA + 12 leuU_tRNA + 24 lys1_tRNA + 12 met1_tRNA + 3090 mg2 + 18 phe1_tRNA + 1224 Phosphate + 6 pro2_tRNA + 12 proL_tRNA + 6 proM_tRNA + rib_70_elo2_b4201_6_cplx + 6 ser1_tRNA + 12 ser2_tRNA + 12 serT_tRNA + 30 serV_tRNA + 18 thr1_tRNA + 6 thr2_tRNA + 6 thr3_tRNA + 6 trpT_tRNA + 24 val1_tRNA + 12 val2_tRNA + 24 val3_tRNA | several | - | - | -
tl_elo_b4202_1_rib1 | 74 EF-G.GTP + 7 EF-Tu.GTP.ala1-tRNA + 12 EF-Tu.GTP.arg1-tRNA + EF-Tu.GTP.asn1-tRNA + 3 EF-Tu.GTP.asp1-tRNA + EF-Tu.GTP.cysT-tRNA + 3 EF-Tu.GTP.gln1-tRNA + EF-Tu.GTP.gln2-tRNA + 3 EF-Tu.GTP.glu1-tRNA + 3 EF-Tu.GTP.gly1-tRNA + EF-Tu.GTP.hisR-tRNA + 6 EF-Tu.GTP.ile1-tRNA + 5 EF-Tu.GTP.leu1-tRNA + 6 EF-Tu.GTP.lys1-tRNA + 3 EF-Tu.GTP.phe1-tRNA + EF-Tu.GTP.pro1-tRNA + EF-Tu.GTP.proM-tRNA + EF-Tu.GTP.ser1-tRNA + 2 EF-Tu.GTP.serV-tRNA + 4 EF-Tu.GTP.thr1-tRNA + EF-Tu.GTP.thr2-tRNA + EF-Tu.GTP.thr3-tRNA + 6 EF-Tu.GTP.tyr1-tRNA + EF-Tu.GTP.val2-tRNA + EF-Tu.GTP.val3-tRNA + 370 mg2 + rib_ini_b4202_1 → rib_70_elo1_b4202_1_cplx | several | - | - | -
tl_elo_b4202_1_rib2 | 73 H2O + rib_70_elo1_b4202_1_cplx → 73 EF-G.GDP + 73 EF-Tu.GDP + 7 ala1_tRNA + 12 arg1_tRNA + asn1_tRNA + 3 asp1_tRNA + cysT_tRNA + fmet_tRNA + 2 gln1_tRNA + gln2_tRNA + 3 glu1_tRNA + 3 gly1_tRNA + 146 H+ + hisR_tRNA + 6 ile1_tRNA + 5 leu1_tRNA + 6 lys1_tRNA + 370 mg2 + 3 phe1_tRNA + 146 Phosphate + pro1_tRNA + proM_tRNA + rib_70_elo2_b4202_1_cplx + ser1_tRNA + 2 serV_tRNA + 4 thr1_tRNA + thr2_tRNA + thr3_tRNA + 6 tyr1_tRNA + val2_tRNA + val3_tRNA | several | - | - | -
tl_elo_b4202_2_rib1 | 148 EF-G.GTP + 14 EF-Tu.GTP.ala1-tRNA + 24 EF-Tu.GTP.arg1-tRNA + 2 EF-Tu.GTP.asn1-tRNA + 6 EF-Tu.GTP.asp1-tRNA + 2 EF-Tu.GTP.cysT-tRNA + 6 EF-Tu.GTP.gln1-tRNA + 2 EF-Tu.GTP.gln2-tRNA + 6 EF-Tu.GTP.glu1-tRNA + 6 EF-Tu.GTP.gly1-tRNA + 2 EF-Tu.GTP.hisR-tRNA + 12 EF-Tu.GTP.ile1-tRNA + 10 EF-Tu.GTP.leu1-tRNA + 12 EF-Tu.GTP.lys1-tRNA + 6 EF-Tu.GTP.phe1-tRNA + 2 EF-Tu.GTP.pro1-tRNA + 2 EF-Tu.GTP.proM-tRNA + 2 EF-Tu.GTP.ser1-tRNA + 4 EF-Tu.GTP.serV-tRNA + 8 EF-Tu.GTP.thr1-tRNA + 2 EF-Tu.GTP.thr2-tRNA + 2 EF-Tu.GTP.thr3-tRNA + 12 EF-Tu.GTP.tyr1-tRNA + 2 EF-Tu.GTP.val2-tRNA + 2 EF-Tu.GTP.val3-tRNA + 740 mg2 + rib_ini_b4202_2 → rib_70_elo1_b4202_2_cplx | several | - | - | -
tl_elo_b4202_2_rib2 | 146 H2O + rib_70_elo1_b4202_2_cplx → 146 EF-G.GDP + 146 EF-Tu.GDP + 14 ala1_tRNA + 24 arg1_tRNA + 2 asn1_tRNA + 6 asp1_tRNA + 2 cysT_tRNA + 2 fmet_tRNA + 4 gln1_tRNA + 2 gln2_tRNA + 6 glu1_tRNA + 6 gly1_tRNA + 292 H+ + 2 hisR_tRNA + 12 ile1_tRNA + 10 leu1_tRNA + 12 lys1_tRNA + 740 mg2 + 6 phe1_tRNA + 292 Phosphate + 2 pro1_tRNA + 2 proM_tRNA + rib_70_elo2_b4202_2_cplx + 2 ser1_tRNA + 4 serV_tRNA + 8 thr1_tRNA + 2 thr2_tRNA + 2 thr3_tRNA + 12 tyr1_tRNA + 2 val2_tRNA + 2 val3_tRNA | several | - | - | -
tl_elo_b4202_4_rib1 | 296 EF-G.GTP + 28 EF-Tu.GTP.ala1-tRNA + 48 EF-Tu.GTP.arg1-tRNA + 4 EF-Tu.GTP.asn1-tRNA + 12 EF-Tu.GTP.asp1-tRNA + 4 EF-Tu.GTP.cysT-tRNA + 12 EF-Tu.GTP.gln1-tRNA + 4 EF-Tu.GTP.gln2-tRNA + 12 EF-Tu.GTP.glu1-tRNA + 12 EF-Tu.GTP.gly1-tRNA + 4 EF-Tu.GTP.hisR-tRNA + 24 EF-Tu.GTP.ile1-tRNA + 20 EF-Tu.GTP.leu1-tRNA + 24 EF-Tu.GTP.lys1-tRNA + 12 EF-Tu.GTP.phe1-tRNA + 4 EF-Tu.GTP.pro1-tRNA + 4 EF-Tu.GTP.proM-tRNA + 4 EF-Tu.GTP.ser1-tRNA + 8 EF-Tu.GTP.serV-tRNA + 16 EF-Tu.GTP.thr1-tRNA + 4 EF-Tu.GTP.thr2-tRNA + 4 EF-Tu.GTP.thr3-tRNA + 24 EF-Tu.GTP.tyr1-tRNA + 4 EF-Tu.GTP.val2-tRNA + 4 EF-Tu.GTP.val3-tRNA + 1480 mg2 + rib_ini_b4202_4 → rib_70_elo1_b4202_4_cplx | several | - | - | -
tl_elo_b4202_4_rib2 | 292 H2O + rib_70_elo1_b4202_4_cplx → 292 EF-G.GDP + 292 EF-Tu.GDP + 28 ala1_tRNA + 48 arg1_tRNA + 4 asn1_tRNA + 12 asp1_tRNA + 4 cysT_tRNA + 4 fmet_tRNA + 8 gln1_tRNA + 4 gln2_tRNA + 12 glu1_tRNA + 12 gly1_tRNA + 584 H+ + 4 hisR_tRNA + 24 ile1_tRNA + 20 leu1_tRNA + 24 lys1_tRNA + 1480 mg2 + 12 phe1_tRNA + 584 Phosphate + 4 pro1_tRNA + 4 proM_tRNA + rib_70_elo2_b4202_4_cplx + 4 ser1_tRNA + 8 serV_tRNA + 16 thr1_tRNA + 4 thr2_tRNA + 4 thr3_tRNA + 24 tyr1_tRNA + 4 val2_tRNA + 4 val3_tRNA | several | - | - | -
tl_elo_b4203_1_rib1 | 148 EF-G.GTP + 24 EF-Tu.GTP.ala1-tRNA + 7 EF-Tu.GTP.arg1-tRNA + 8 EF-Tu.GTP.asn1-tRNA + 5 EF-Tu.GTP.asp1-tRNA + 3 EF-Tu.GTP.gln1-tRNA + EF-Tu.GTP.gln2-tRNA + 14 EF-Tu.GTP.glu1-tRNA + 11 EF-Tu.GTP.gly1-tRNA + 2 EF-Tu.GTP.hisR-tRNA + 7 EF-Tu.GTP.ile1-tRNA + 11 EF-Tu.GTP.leu1-tRNA + EF-Tu.GTP.leuU-tRNA + 11 EF-Tu.GTP.lys1-tRNA + 6 EF-Tu.GTP.phe1-tRNA + 2 EF-Tu.GTP.pro1-tRNA + EF-Tu.GTP.proM-tRNA + EF-Tu.GTP.ser1-tRNA + EF-Tu.GTP.ser2-tRNA + 4 EF-Tu.GTP.serV-tRNA + 3 EF-Tu.GTP.thr1-tRNA + 4 EF-Tu.GTP.thr2-tRNA + EF-Tu.GTP.tyr1-tRNA + 11 EF-Tu.GTP.val1-tRNA + 9 EF-Tu.GTP.val3-tRNA + 740 mg2 + rib_ini_b4203_1 → rib_70_elo1_b4203_1_cplx | several | - | - | -
tl_elo_b4203_1_rib2 | 147 H2O + rib_70_elo1_b4203_1_cplx → 147 EF-G.GDP + 147 EF-Tu.GDP + 24 ala1_tRNA + 7 arg1_tRNA + 8 asn1_tRNA + 5 asp1_tRNA + fmet_tRNA + 3 gln1_tRNA + gln2_tRNA + 13 glu1_tRNA + 11 gly1_tRNA + 294 H+ + 2 hisR_tRNA + 7 ile1_tRNA + 11 leu1_tRNA + leuU_tRNA + 11 lys1_tRNA + 740 mg2 + 6 phe1_tRNA + 294 Phosphate + 2 pro1_tRNA + proM_tRNA + rib_70_elo2_b4203_1_cplx + ser1_tRNA + ser2_tRNA + 4 serV_tRNA + 3 thr1_tRNA + 4 thr2_tRNA + tyr1_tRNA + 11 val1_tRNA + 9 val3_tRNA | several | - | - | -
tl_elo_b4203_4_rib1 | 592 EF-G.GTP + 96 EF-Tu.GTP.ala1-tRNA + 28 EF-Tu.GTP.arg1-tRNA + 32 EF-Tu.GTP.asn1-tRNA + 20 EF-Tu.GTP.asp1-tRNA + 12 EF-Tu.GTP.gln1-tRNA + 4 EF-Tu.GTP.gln2-tRNA + 56 EF-Tu.GTP.glu1-tRNA + 44 EF-Tu.GTP.gly1-tRNA + 8 EF-Tu.GTP.hisR-tRNA + 28 EF-Tu.GTP.ile1-tRNA + 44 EF-Tu.GTP.leu1-tRNA + 4 EF-Tu.GTP.leuU-tRNA + 44 EF-Tu.GTP.lys1-tRNA + 24 EF-Tu.GTP.phe1-tRNA + 8 EF-Tu.GTP.pro1-tRNA + 4 EF-Tu.GTP.proM-tRNA + 4 EF-Tu.GTP.ser1-tRNA + 4 EF-Tu.GTP.ser2-tRNA + 16 EF-Tu.GTP.serV-tRNA + 12 EF-Tu.GTP.thr1-tRNA + 16 EF-Tu.GTP.thr2-tRNA + 4 EF-Tu.GTP.tyr1-tRNA + 44 EF-Tu.GTP.val1-tRNA + 36 EF-Tu.GTP.val3-tRNA + 2960 mg2 + rib_ini_b4203_4 → rib_70_elo1_b4203_4_cplx | several | - | - | -
tl_elo_b4203_4_rib2 | 588 H2O + rib_70_elo1_b4203_4_cplx → 588 EF-G.GDP + 588 EF-Tu.GDP + 96 ala1_tRNA + 28 arg1_tRNA + 32 asn1_tRNA + 20 asp1_tRNA + 4 fmet_tRNA + 12 gln1_tRNA + 4 gln2_tRNA + 52 glu1_tRNA + 44 gly1_tRNA + 1176 H+ + 8 hisR_tRNA + 28 ile1_tRNA + 44 leu1_tRNA + 4 leuU_tRNA + 44 lys1_tRNA + 2960 mg2 + 24 phe1_tRNA + 1176 Phosphate + 8 pro1_tRNA + 4 proM_tRNA + rib_70_elo2_b4203_4_cplx + 4 ser1_tRNA + 4 ser2_tRNA + 16 serV_tRNA + 12 thr1_tRNA + 16 thr2_tRNA + 4 tyr1_tRNA + 44 val1_tRNA + 36 val3_tRNA | several | - | - | -
tl_elo_b4203_8_rib1 | 1184 EF-G.GTP + 192 EF-Tu.GTP.ala1-tRNA + 56 EF-Tu.GTP.arg1-tRNA + 64 EF-Tu.GTP.asn1-tRNA + 40 EF-Tu.GTP.asp1-tRNA + 24 EF-Tu.GTP.gln1-tRNA + 8 EF-Tu.GTP.gln2-tRNA + 112 EF-Tu.GTP.glu1-tRNA + 88 EF-Tu.GTP.gly1-tRNA + 16 EF-Tu.GTP.hisR-tRNA + 56 EF-Tu.GTP.ile1-tRNA + 88 EF-Tu.GTP.leu1-tRNA + 8 EF-Tu.GTP.leuU-tRNA + 88 EF-Tu.GTP.lys1-tRNA + 48 EF-Tu.GTP.phe1-tRNA + 16 EF-Tu.GTP.pro1-tRNA + 8 EF-Tu.GTP.proM-tRNA + 8 EF-Tu.GTP.ser1-tRNA + 8 EF-Tu.GTP.ser2-tRNA + 32 EF-Tu.GTP.serV-tRNA + 24 EF-Tu.GTP.thr1-tRNA + 32 EF-Tu.GTP.thr2-tRNA + 8 EF-Tu.GTP.tyr1-tRNA + 88 EF-Tu.GTP.val1-tRNA + 72 EF-Tu.GTP.val3-tRNA + 5920 mg2 + rib_ini_b4203_8 → rib_70_elo1_b4203_8_cplx | several | - | - | -
tl_elo_b4203_8_rib2 | 1176 H2O + rib_70_elo1_b4203_8_cplx → 1176 EF-G.GDP + 1176 EF-Tu.GDP + 192 ala1_tRNA + 56 arg1_tRNA + 64 asn1_tRNA + 40 asp1_tRNA + 8 fmet_tRNA + 24 gln1_tRNA + 8 gln2_tRNA + 104 glu1_tRNA + 88 gly1_tRNA + 2352 H+ + 16 hisR_tRNA + 56 ile1_tRNA + 88 leu1_tRNA + 8 leuU_tRNA + 88 lys1_tRNA + 5920 mg2 + 48 phe1_tRNA + 2352 Phosphate + 16 pro1_tRNA + 8 proM_tRNA + rib_70_elo2_b4203_8_cplx + 8 ser1_tRNA + 8 ser2_tRNA + 32 serV_tRNA + 24 thr1_tRNA + 32 thr2_tRNA + 8 tyr1_tRNA + 88 val1_tRNA + 72 val3_tRNA | several | - | - | -
tl_elo_b4226_10_rib1 | 1750 EF-G.GTP + 130 EF-Tu.GTP.ala1-tRNA + 30 EF-Tu.GTP.ala2-tRNA + 40 EF-Tu.GTP.arg1-tRNA + 70 EF-Tu.GTP.asn1-tRNA + 140 EF-Tu.GTP.asp1-tRNA + 20 EF-Tu.GTP.cysT-tRNA + 10 EF-Tu.GTP.gln1-tRNA + 10 EF-Tu.GTP.gln2-tRNA + 150 EF-Tu.GTP.glu1-tRNA + 90 EF-Tu.GTP.gly1-tRNA + 50 EF-Tu.GTP.hisR-tRNA + 100 EF-Tu.GTP.ile1-tRNA + 120 EF-Tu.GTP.leu1-tRNA + 20 EF-Tu.GTP.leuU-tRNA + 10 EF-Tu.GTP.leuZ-tRNA + 160 EF-Tu.GTP.lys1-tRNA + 30 EF-Tu.GTP.met1-tRNA + 60 EF-Tu.GTP.phe1-tRNA + 90 EF-Tu.GTP.pro1-tRNA + 20 EF-Tu.GTP.pro2-tRNA + 20 EF-Tu.GTP.proM-tRNA + 20 EF-Tu.GTP.ser1-tRNA + 20 EF-Tu.GTP.ser2-tRNA + 40 EF-Tu.GTP.serV-tRNA + 30 EF-Tu.GTP.thr1-tRNA + 10 EF-Tu.GTP.thr2-tRNA + 20 EF-Tu.GTP.trpT-tRNA + 80 EF-Tu.GTP.tyr1-tRNA + 30 EF-Tu.GTP.val1-tRNA + 20 EF-Tu.GTP.val2-tRNA + 110 EF-Tu.GTP.val3-tRNA + 8750 mg2 + rib_ini_b4226_10 → rib_70_elo1_b4226_10_cplx | several | - | - | -
tl_elo_b4226_10_rib2 | 1740 H2O + rib_70_elo1_b4226_10_cplx → 1740 EF-G.GDP + 1740 EF-Tu.GDP + 130 ala1_tRNA + 30 ala2_tRNA + 40 arg1_tRNA + 70 asn1_tRNA + 140 asp1_tRNA + 20 cysT_tRNA + 10 fmet_tRNA + 10 gln1_tRNA + 10 gln2_tRNA + 150 glu1_tRNA + 90 gly1_tRNA + 3480 H+ + 50 hisR_tRNA + 100 ile1_tRNA + 120 leu1_tRNA + 20 leuU_tRNA + 10 leuZ_tRNA + 150 lys1_tRNA + 30 met1_tRNA + 8750 mg2 + 60 phe1_tRNA + 3480 Phosphate + 90 pro1_tRNA + 20 pro2_tRNA + 20 proM_tRNA + rib_70_elo2_b4226_10_cplx + 20 ser1_tRNA + 20 ser2_tRNA + 40 serV_tRNA + 30 thr1_tRNA + 10 thr2_tRNA + 20 trpT_tRNA + 80 tyr1_tRNA + 30 val1_tRNA + 20 val2_tRNA + 110 val3_tRNA | several | - | - | -
tl_elo_b4226_1_rib1 | 175 EF-G.GTP + 13 EF-Tu.GTP.ala1-tRNA + 3 EF-Tu.GTP.ala2-tRNA + 4 EF-Tu.GTP.arg1-tRNA + 7 EF-Tu.GTP.asn1-tRNA + 14 EF-Tu.GTP.asp1-tRNA + 2 EF-Tu.GTP.cysT-tRNA + EF-Tu.GTP.gln1-tRNA + EF-Tu.GTP.gln2-tRNA + 15 EF-Tu.GTP.glu1-tRNA + 9 EF-Tu.GTP.gly1-tRNA + 5 EF-Tu.GTP.hisR-tRNA + 10 EF-Tu.GTP.ile1-tRNA + 12 EF-Tu.GTP.leu1-tRNA + 2 EF-Tu.GTP.leuU-tRNA + EF-Tu.GTP.leuZ-tRNA + 16 EF-Tu.GTP.lys1-tRNA + 3 EF-Tu.GTP.met1-tRNA + 6 EF-Tu.GTP.phe1-tRNA + 9 EF-Tu.GTP.pro1-tRNA + 2 EF-Tu.GTP.pro2-tRNA + 2 EF-Tu.GTP.proM-tRNA + 2 EF-Tu.GTP.ser1-tRNA + 2 EF-Tu.GTP.ser2-tRNA + 4 EF-Tu.GTP.serV-tRNA + 3 EF-Tu.GTP.thr1-tRNA + EF-Tu.GTP.thr2-tRNA + 2 EF-Tu.GTP.trpT-tRNA + 8 EF-Tu.GTP.tyr1-tRNA + 3 EF-Tu.GTP.val1-tRNA + 2 EF-Tu.GTP.val2-tRNA + 11 EF-Tu.GTP.val3-tRNA + 875 mg2 + rib_ini_b4226_1 → rib_70_elo1_b4226_1_cplx | several | - | - | -
tl_elo_b4226_1_rib2 | 174 H2O + rib_70_elo1_b4226_1_cplx → 174 EF-G.GDP + 174 EF-Tu.GDP + 13 ala1_tRNA + 3 ala2_tRNA + 4 arg1_tRNA + 7 asn1_tRNA + 14 asp1_tRNA + 2 cysT_tRNA + fmet_tRNA + gln1_tRNA + gln2_tRNA + 15 glu1_tRNA + 9 gly1_tRNA + 348 H+ + 5 hisR_tRNA + 10 ile1_tRNA + 12 leu1_tRNA + 2 leuU_tRNA + leuZ_tRNA + 15 lys1_tRNA + 3 met1_tRNA + 875 mg2 + 6 phe1_tRNA + 348 Phosphate + 9 pro1_tRNA + 2 pro2_tRNA + 2 proM_tRNA + rib_70_elo2_b4226_1_cplx + 2 ser1_tRNA + 2 ser2_tRNA + 4 serV_tRNA + 3 thr1_tRNA + thr2_tRNA + 2 trpT_tRNA + 8 tyr1_tRNA + 3 val1_tRNA + 2 val2_tRNA + 11 val3_tRNA | several | - | - | -
tl_elo_b4226_5_rib1 | 875 EF-G.GTP + 65 EF-Tu.GTP.ala1-tRNA + 15 EF-Tu.GTP.ala2-tRNA + 20 EF-Tu.GTP.arg1-tRNA + 35 EF-Tu.GTP.asn1-tRNA + 70 EF-Tu.GTP.asp1-tRNA + 10 EF-Tu.GTP.cysT-tRNA + 5 EF-Tu.GTP.gln1-tRNA + 5 EF-Tu.GTP.gln2-tRNA + 75 EF-Tu.GTP.glu1-tRNA + 45 EF-Tu.GTP.gly1-tRNA + 25 EF-Tu.GTP.hisR-tRNA + 50 EF-Tu.GTP.ile1-tRNA + 60 EF-Tu.GTP.leu1-tRNA + 10 EF-Tu.GTP.leuU-tRNA + 5 EF-Tu.GTP.leuZ-tRNA + 80 EF-Tu.GTP.lys1-tRNA + 15 EF-Tu.GTP.met1-tRNA + 30 EF-Tu.GTP.phe1-tRNA + 45 EF-Tu.GTP.pro1-tRNA + 10 EF-Tu.GTP.pro2-tRNA + 10 EF-Tu.GTP.proM-tRNA + 10 EF-Tu.GTP.ser1-tRNA + 10 EF-Tu.GTP.ser2-tRNA + 20 EF-Tu.GTP.serV-tRNA + 15 EF-Tu.GTP.thr1-tRNA + 5 EF-Tu.GTP.thr2-tRNA + 10 EF-Tu.GTP.trpT-tRNA + 40 EF-Tu.GTP.tyr1-tRNA + 15 EF-Tu.GTP.val1-tRNA + 10 EF-Tu.GTP.val2-tRNA + 55 EF-Tu.GTP.val3-tRNA + 4375 mg2 + rib_ini_b4226_5 → rib_70_elo1_b4226_5_cplx | several | - | - | -
tl_elo_b4226_5_rib2 | 870 H2O + rib_70_elo1_b4226_5_cplx → 870 EF-G.GDP + 870 EF-Tu.GDP + 65 ala1_tRNA + 15 ala2_tRNA + 20 arg1_tRNA + 35 asn1_tRNA + 70 asp1_tRNA + 10 cysT_tRNA + 5 fmet_tRNA + 5 gln1_tRNA + 5 gln2_tRNA + 75 glu1_tRNA + 45 gly1_tRNA + 1740 H+ + 25 hisR_tRNA + 50 ile1_tRNA + 60 leu1_tRNA + 10 leuU_tRNA + 5 leuZ_tRNA + 75 lys1_tRNA + 15 met1_tRNA + 4375 mg2 + 30 phe1_tRNA + 1740 Phosphate + 45 pro1_tRNA + 10 pro2_tRNA + 10 proM_tRNA + rib_70_elo2_b4226_5_cplx + 10 ser1_tRNA + 10 ser2_tRNA + 20 serV_tRNA + 15 thr1_tRNA + 5 thr2_tRNA + 10 trpT_tRNA + 40 tyr1_tRNA + 15 val1_tRNA + 10 val2_tRNA + 55 val3_tRNA | several | - | - | -
tl_elo_b4232_19_rib1 | 6289 EF-G.GTP + 342 EF-Tu.GTP.ala1-tRNA + 114 EF-Tu.GTP.ala2-tRNA + 266 EF-Tu.GTP.arg1-tRNA + 19 EF-Tu.GTP.argX-tRNA + 247 EF-Tu.GTP.asn1-tRNA + 342 EF-Tu.GTP.asp1-tRNA + 114 EF-Tu.GTP.cysT-tRNA + 171 EF-Tu.GTP.gln1-tRNA + 19 EF-Tu.GTP.gln2-tRNA + 513 EF-Tu.GTP.glu1-tRNA + 475 EF-Tu.GTP.gly1-tRNA + 57 EF-Tu.GTP.glyT-tRNA + 19 EF-Tu.GTP.glyU-tRNA + 171 EF-Tu.GTP.hisR-tRNA + 380 EF-Tu.GTP.ile1-tRNA + 19 EF-Tu.GTP.ile2-tRNA + 342 EF-Tu.GTP.leu1-tRNA + 57 EF-Tu.GTP.leu2-tRNA + 95 EF-Tu.GTP.leuU-tRNA + 19 EF-Tu.GTP.leuZ-tRNA + 418 EF-Tu.GTP.lys1-tRNA + 95 EF-Tu.GTP.met1-tRNA + 323 EF-Tu.GTP.phe1-tRNA + 133 EF-Tu.GTP.pro1-tRNA + 76 EF-Tu.GTP.pro2-tRNA + 19 EF-Tu.GTP.proL-tRNA + 19 EF-Tu.GTP.proM-tRNA + 95 EF-Tu.GTP.ser1-tRNA + 76 EF-Tu.GTP.ser2-tRNA + 57 EF-Tu.GTP.ser3-tRNA + 57 EF-Tu.GTP.serT-tRNA + 76 EF-Tu.GTP.serV-tRNA + 190 EF-Tu.GTP.thr1-tRNA + 38 EF-Tu.GTP.thr2-tRNA + 76 EF-Tu.GTP.thr3-tRNA + 266 EF-Tu.GTP.tyr1-tRNA + 133 EF-Tu.GTP.val1-tRNA + 152 EF-Tu.GTP.val2-tRNA + 209 EF-Tu.GTP.val3-tRNA + 31445 mg2 + rib_ini_b4232_19 → rib_70_elo1_b4232_19_cplx | several | - | - | -
tl_elo_b4232_19_rib2 | 6270 H2O + rib_70_elo1_b4232_19_cplx → 6270 EF-G.GDP + 6270 EF-Tu.GDP + 323 ala1_tRNA + 114 ala2_tRNA + 266 arg1_tRNA + 19 argX_tRNA + 247 asn1_tRNA + 342 asp1_tRNA + 114 cysT_tRNA + 19 fmet_tRNA + 171 gln1_tRNA + 19 gln2_tRNA + 513 glu1_tRNA + 475 gly1_tRNA + 57 glyT_tRNA + 19 glyU_tRNA + 12540 H+ + 171 hisR_tRNA + 380 ile1_tRNA + 19 ile2_tRNA + 342 leu1_tRNA + 57 leu2_tRNA + 95 leuU_tRNA + 19 leuZ_tRNA + 418 lys1_tRNA + 95 met1_tRNA + 31445 mg2 + 323 phe1_tRNA + 12540 Phosphate + 133 pro1_tRNA + 76 pro2_tRNA + 19 proL_tRNA + 19 proM_tRNA + rib_70_elo2_b4232_19_cplx + 95 ser1_tRNA + 76 ser2_tRNA + 57 ser3_tRNA + 57 serT_tRNA + 76 serV_tRNA + 190 thr1_tRNA + 38 thr2_tRNA + 76 thr3_tRNA + 266 tyr1_tRNA + 133 val1_tRNA + 152 val2_tRNA + 209 val3_tRNA | several | - | - | -
tl_elo_b4232_1_rib1 | 331 EF-G.GTP + 18 EF-Tu.GTP.ala1-tRNA + 6 EF-Tu.GTP.ala2-tRNA + 14 EF-Tu.GTP.arg1-tRNA + EF-Tu.GTP.argX-tRNA + 13 EF-Tu.GTP.asn1-tRNA + 18 EF-Tu.GTP.asp1-tRNA + 6 EF-Tu.GTP.cysT-tRNA + 9 EF-Tu.GTP.gln1-tRNA + EF-Tu.GTP.gln2-tRNA + 27 EF-Tu.GTP.glu1-tRNA + 25 EF-Tu.GTP.gly1-tRNA + 3 EF-Tu.GTP.glyT-tRNA + EF-Tu.GTP.glyU-tRNA + 9 EF-Tu.GTP.hisR-tRNA + 20 EF-Tu.GTP.ile1-tRNA + EF-Tu.GTP.ile2-tRNA + 18 EF-Tu.GTP.leu1-tRNA + 3 EF-Tu.GTP.leu2-tRNA + 5 EF-Tu.GTP.leuU-tRNA + EF-Tu.GTP.leuZ-tRNA + 22 EF-Tu.GTP.lys1-tRNA + 5 EF-Tu.GTP.met1-tRNA + 17 EF-Tu.GTP.phe1-tRNA + 7 EF-Tu.GTP.pro1-tRNA + 4 EF-Tu.GTP.pro2-tRNA + EF-Tu.GTP.proL-tRNA + EF-Tu.GTP.proM-tRNA + 5 EF-Tu.GTP.ser1-tRNA + 4 EF-Tu.GTP.ser2-tRNA + 3 EF-Tu.GTP.ser3-tRNA + 3 EF-Tu.GTP.serT-tRNA + 4 EF-Tu.GTP.serV-tRNA + 10 EF-Tu.GTP.thr1-tRNA + 2 EF-Tu.GTP.thr2-tRNA + 4 EF-Tu.GTP.thr3-tRNA + 14 EF-Tu.GTP.tyr1-tRNA + 7 EF-Tu.GTP.val1-tRNA + 8 EF-Tu.GTP.val2-tRNA + 11 EF-Tu.GTP.val3-tRNA + 1655 mg2 + rib_ini_b4232_1 → rib_70_elo1_b4232_1_cplx | several | - | - | -
tl_elo_b4232_1_rib2 | 330 H2O + rib_70_elo1_b4232_1_cplx → 330 EF-G.GDP + 330 EF-Tu.GDP + 17 ala1_tRNA + 6 ala2_tRNA + 14 arg1_tRNA + argX_tRNA + 13 asn1_tRNA + 18 asp1_tRNA + 6 cysT_tRNA + fmet_tRNA + 9 gln1_tRNA + gln2_tRNA + 27 glu1_tRNA + 25 gly1_tRNA + 3 glyT_tRNA + glyU_tRNA + 660 H+ + 9 hisR_tRNA + 20 ile1_tRNA + ile2_tRNA + 18 leu1_tRNA + 3 leu2_tRNA + 5 leuU_tRNA + leuZ_tRNA + 22 lys1_tRNA + 5 met1_tRNA + 1655 mg2 + 17 phe1_tRNA + 660 Phosphate + 7 pro1_tRNA + 4 pro2_tRNA + proL_tRNA + proM_tRNA + rib_70_elo2_b4232_1_cplx + 5 ser1_tRNA + 4 ser2_tRNA + 3 ser3_tRNA + 3 serT_tRNA + 4 serV_tRNA + 10 thr1_tRNA + 2 thr2_tRNA + 4 thr3_tRNA + 14 tyr1_tRNA + 7 val1_tRNA + 8 val2_tRNA + 11 val3_tRNA | several | - | - | -
tl_elo_b4232_9_rib1 | 2979 EF-G.GTP + 162 EF-Tu.GTP.ala1-tRNA + 54 EF-Tu.GTP.ala2-tRNA + 126 EF-Tu.GTP.arg1-tRNA + 9 EF-Tu.GTP.argX-tRNA + 117 EF-Tu.GTP.asn1-tRNA + 162 EF-Tu.GTP.asp1-tRNA + 54 EF-Tu.GTP.cysT-tRNA + 81 EF-Tu.GTP.gln1-tRNA + 9 EF-Tu.GTP.gln2-tRNA + 243 EF-Tu.GTP.glu1-tRNA + 225 EF-Tu.GTP.gly1-tRNA + 27 EF-Tu.GTP.glyT-tRNA + 9 EF-Tu.GTP.glyU-tRNA + 81 EF-Tu.GTP.hisR-tRNA + 180 EF-Tu.GTP.ile1-tRNA + 9 EF-Tu.GTP.ile2-tRNA + 162 EF-Tu.GTP.leu1-tRNA + 27 EF-Tu.GTP.leu2-tRNA + 45 EF-Tu.GTP.leuU-tRNA + 9 EF-Tu.GTP.leuZ-tRNA + 198 EF-Tu.GTP.lys1-tRNA + 45 EF-Tu.GTP.met1-tRNA + 153 EF-Tu.GTP.phe1-tRNA + 63 EF-Tu.GTP.pro1-tRNA + 36 EF-Tu.GTP.pro2-tRNA + 9 EF-Tu.GTP.proL-tRNA + 9 EF-Tu.GTP.proM-tRNA + 45 EF-Tu.GTP.ser1-tRNA + 36 EF-Tu.GTP.ser2-tRNA + 27 EF-Tu.GTP.ser3-tRNA + 27 EF-Tu.GTP.serT-tRNA + 36 EF-Tu.GTP.serV-tRNA + 90 EF-Tu.GTP.thr1-tRNA + 18 EF-Tu.GTP.thr2-tRNA + 36 EF-Tu.GTP.thr3-tRNA + 126 EF-Tu.GTP.tyr1-tRNA + 63 EF-Tu.GTP.val1-tRNA + 72 EF-Tu.GTP.val2-tRNA + 99 EF-Tu.GTP.val3-tRNA + 14895 mg2 + rib_ini_b4232_9 → rib_70_elo1_b4232_9_cplx | several | - | - | -
tl_elo_b4232_9_rib2 | 2970 H2O + rib_70_elo1_b4232_9_cplx → 2970 EF-G.GDP + 2970 EF-Tu.GDP + 153 ala1_tRNA + 54 ala2_tRNA + 126 arg1_tRNA + 9 argX_tRNA + 117 asn1_tRNA + 162 asp1_tRNA + 54 cysT_tRNA + 9 fmet_tRNA + 81 gln1_tRNA + 9 gln2_tRNA + 243 glu1_tRNA + 225 gly1_tRNA + 27 glyT_tRNA + 9 glyU_tRNA + 5940 H+ + 81 hisR_tRNA + 180 ile1_tRNA + 9 ile2_tRNA + 162 leu1_tRNA + 27 leu2_tRNA + 45 leuU_tRNA + 9 leuZ_tRNA + 198 lys1_tRNA + 45 met1_tRNA + 14895 mg2 + 153 phe1_tRNA + 5940 Phosphate + 63 pro1_tRNA + 36 pro2_tRNA + 9 proL_tRNA + 9 proM_tRNA + rib_70_elo2_b4232_9_cplx + 45 ser1_tRNA + 36 ser2_tRNA + 27 ser3_tRNA + 27 serT_tRNA + 36 serV_tRNA + 90 thr1_tRNA + 18 thr2_tRNA + 36 thr3_tRNA + 126 tyr1_tRNA + 63 val1_tRNA + 72 val2_tRNA + 99 val3_tRNA | several | - | - | -
tl_elo_b4244_1_rib1 | 152 EF-G.GTP + 4 EF-Tu.GTP.ala1-tRNA + 6 EF-Tu.GTP.ala2-tRNA + 8 EF-Tu.GTP.arg1-tRNA + 11 EF-Tu.GTP.asn1-tRNA + 9 EF-Tu.GTP.asp1-tRNA + 4 EF-Tu.GTP.cysT-tRNA + 3 EF-Tu.GTP.gln1-tRNA + 3 EF-Tu.GTP.gln2-tRNA + 10 EF-Tu.GTP.glu1-tRNA + 6 EF-Tu.GTP.gly1-tRNA + 4 EF-Tu.GTP.hisR-tRNA + 12 EF-Tu.GTP.ile1-tRNA + 10 EF-Tu.GTP.leu1-tRNA + 4 EF-Tu.GTP.leu2-tRNA + EF-Tu.GTP.leuU-tRNA + 11 EF-Tu.GTP.lys1-tRNA + EF-Tu.GTP.met1-tRNA + 5 EF-Tu.GTP.phe1-tRNA + 4 EF-Tu.GTP.pro1-tRNA + EF-Tu.GTP.pro2-tRNA + EF-Tu.GTP.proL-tRNA + EF-Tu.GTP.proM-tRNA + 2 EF-Tu.GTP.ser1-tRNA + EF-Tu.GTP.ser2-tRNA + EF-Tu.GTP.ser3-tRNA + EF-Tu.GTP.serT-tRNA + 6 EF-Tu.GTP.serV-tRNA + 3 EF-Tu.GTP.thr1-tRNA + 3 EF-Tu.GTP.thr3-tRNA + EF-Tu.GTP.thrU-tRNA + 3 EF-Tu.GTP.tyr1-tRNA + 8 EF-Tu.GTP.val1-tRNA + EF-Tu.GTP.val2-tRNA + 3 EF-Tu.GTP.val3-tRNA + 760 mg2 + rib_ini_b4244_1 → rib_70_elo1_b4244_1_cplx | several | - | - | -
tl_elo_b4244_1_rib2 | 151 H2O + rib_70_elo1_b4244_1_cplx → 151 EF-G.GDP + 151 EF-Tu.GDP + 4 ala1_tRNA + 6 ala2_tRNA + 8 arg1_tRNA + 10 asn1_tRNA + 9 asp1_tRNA + 4 cysT_tRNA + fmet_tRNA + 3 gln1_tRNA + 3 gln2_tRNA + 10 glu1_tRNA + 6 gly1_tRNA + 302 H+ + 4 hisR_tRNA + 12 ile1_tRNA + 10 leu1_tRNA + 4 leu2_tRNA + leuU_tRNA + 11 lys1_tRNA + met1_tRNA + 760 mg2 + 5 phe1_tRNA + 302 Phosphate + 4 pro1_tRNA + pro2_tRNA + proL_tRNA + proM_tRNA + rib_70_elo2_b4244_1_cplx + 2 ser1_tRNA + ser2_tRNA + ser3_tRNA + serT_tRNA + 6 serV_tRNA + 3 thr1_tRNA + 3 thr3_tRNA + thrU_tRNA + 3 tyr1_tRNA + 8 val1_tRNA + val2_tRNA + 3 val3_tRNA | several | - | - | -
tl_elo_b4244_4_rib1 | 608 EF-G.GTP + 16 EF-Tu.GTP.ala1-tRNA + 24 EF-Tu.GTP.ala2-tRNA + 32 EF-Tu.GTP.arg1-tRNA + 44 EF-Tu.GTP.asn1-tRNA + 36 EF-Tu.GTP.asp1-tRNA + 16 EF-Tu.GTP.cysT-tRNA + 12 EF-Tu.GTP.gln1-tRNA + 12 EF-Tu.GTP.gln2-tRNA + 40 EF-Tu.GTP.glu1-tRNA + 24 EF-Tu.GTP.gly1-tRNA + 16 EF-Tu.GTP.hisR-tRNA + 48 EF-Tu.GTP.ile1-tRNA + 40 EF-Tu.GTP.leu1-tRNA + 16 EF-Tu.GTP.leu2-tRNA + 4 EF-Tu.GTP.leuU-tRNA + 44 EF-Tu.GTP.lys1-tRNA + 4 EF-Tu.GTP.met1-tRNA + 20 EF-Tu.GTP.phe1-tRNA + 16 EF-Tu.GTP.pro1-tRNA + 4 EF-Tu.GTP.pro2-tRNA + 4 EF-Tu.GTP.proL-tRNA + 4 EF-Tu.GTP.proM-tRNA + 8 EF-Tu.GTP.ser1-tRNA + 4 EF-Tu.GTP.ser2-tRNA + 4 EF-Tu.GTP.ser3-tRNA + 4 EF-Tu.GTP.serT-tRNA + 24 EF-Tu.GTP.serV-tRNA + 12 EF-Tu.GTP.thr1-tRNA + 12 EF-Tu.GTP.thr3-tRNA + 4 EF-Tu.GTP.thrU-tRNA + 12 EF-Tu.GTP.tyr1-tRNA + 32 EF-Tu.GTP.val1-tRNA + 4 EF-Tu.GTP.val2-tRNA + 12 EF-Tu.GTP.val3-tRNA + 3040 mg2 + rib_ini_b4244_4 → rib_70_elo1_b4244_4_cplx | several | - | - | -
tl_elo_b4244_4_rib2 | 604 H2O + rib_70_elo1_b4244_4_cplx → 604 EF-G.GDP + 604 EF-Tu.GDP + 16 ala1_tRNA + 24 ala2_tRNA + 32 arg1_tRNA + 40 asn1_tRNA + 36 asp1_tRNA + 16 cysT_tRNA + 4 fmet_tRNA + 12 gln1_tRNA + 12 gln2_tRNA + 40 glu1_tRNA + 24 gly1_tRNA + 1208 H+ + 16 hisR_tRNA + 48 ile1_tRNA + 40 leu1_tRNA + 16 leu2_tRNA + 4 leuU_tRNA + 44 lys1_tRNA + 4 met1_tRNA + 3040 mg2 + 20 phe1_tRNA + 1208 Phosphate + 16 pro1_tRNA + 4 pro2_tRNA + 4 proL_tRNA + 4 proM_tRNA + rib_70_elo2_b4244_4_cplx + 8 ser1_tRNA + 4 ser2_tRNA + 4 ser3_tRNA + 4 serT_tRNA + 24 serV_tRNA + 12 thr1_tRNA + 12 thr3_tRNA + 4 thrU_tRNA + 12 tyr1_tRNA + 32 val1_tRNA + 4 val2_tRNA + 12 val3_tRNA | several | - | - | -
tl_elo_b4244_9_rib1 | 1368 EF-G.GTP + 36 EF-Tu.GTP.ala1-tRNA + 54 EF-Tu.GTP.ala2-tRNA + 72 EF-Tu.GTP.arg1-tRNA + 99 EF-Tu.GTP.asn1-tRNA + 81 EF-Tu.GTP.asp1-tRNA + 36 EF-Tu.GTP.cysT-tRNA + 27 EF-Tu.GTP.gln1-tRNA + 27 EF-Tu.GTP.gln2-tRNA + 90 EF-Tu.GTP.glu1-tRNA + 54 EF-Tu.GTP.gly1-tRNA + 36 EF-Tu.GTP.hisR-tRNA + 108 EF-Tu.GTP.ile1-tRNA + 90 EF-Tu.GTP.leu1-tRNA + 36 EF-Tu.GTP.leu2-tRNA + 9 EF-Tu.GTP.leuU-tRNA + 99 EF-Tu.GTP.lys1-tRNA + 9 EF-Tu.GTP.met1-tRNA + 45 EF-Tu.GTP.phe1-tRNA + 36 EF-Tu.GTP.pro1-tRNA + 9 EF-Tu.GTP.pro2-tRNA + 9 EF-Tu.GTP.proL-tRNA + 9 EF-Tu.GTP.proM-tRNA + 18 EF-Tu.GTP.ser1-tRNA + 9 EF-Tu.GTP.ser2-tRNA + 9 EF-Tu.GTP.ser3-tRNA + 9 EF-Tu.GTP.serT-tRNA + 54 EF-Tu.GTP.serV-tRNA + 27 EF-Tu.GTP.thr1-tRNA + 27 EF-Tu.GTP.thr3-tRNA + 9 EF-Tu.GTP.thrU-tRNA + 27 EF-Tu.GTP.tyr1-tRNA + 72 EF-Tu.GTP.val1-tRNA + 9 EF-Tu.GTP.val2-tRNA + 27 EF-Tu.GTP.val3-tRNA + 6840 mg2 + rib_ini_b4244_9 → rib_70_elo1_b4244_9_cplx | several | - | - | -
tl_elo_b4244_9_rib2 | 1359 H2O + rib_70_elo1_b4244_9_cplx → 1359 EF-G.GDP + 1359 EF-Tu.GDP + 36 ala1_tRNA + 54 ala2_tRNA + 72 arg1_tRNA + 90 asn1_tRNA + 81 asp1_tRNA + 36 cysT_tRNA + 9 fmet_tRNA + 27 gln1_tRNA + 27 gln2_tRNA + 90 glu1_tRNA + 54 gly1_tRNA + 2718 H+ + 36 hisR_tRNA + 108 ile1_tRNA + 90 leu1_tRNA + 36 leu2_tRNA + 9 leuU_tRNA + 99 lys1_tRNA + 9 met1_tRNA + 6840 mg2 + 45 phe1_tRNA + 2718 Phosphate + 36 pro1_tRNA + 9 pro2_tRNA + 9 proL_tRNA + 9 proM_tRNA + rib_70_elo2_b4244_9_cplx + 18 ser1_tRNA + 9 ser2_tRNA + 9 ser3_tRNA + 9 serT_tRNA + 54 serV_tRNA + 27 thr1_tRNA + 27 thr3_tRNA + 9 thrU_tRNA + 27 tyr1_tRNA + 72 val1_tRNA + 9 val2_tRNA + 27 val3_tRNA | several | - | - | -
tl_elo_b4245_18_rib1 | 5580 EF-G.GTP + 396 EF-Tu.GTP.ala1-tRNA + 216 EF-Tu.GTP.ala2-tRNA + 270 EF-Tu.GTP.arg1-tRNA + 270 EF-Tu.GTP.asn1-tRNA + 378 EF-Tu.GTP.asp1-tRNA + 18 EF-Tu.GTP.cysT-tRNA + 162 EF-Tu.GTP.gln1-tRNA + 90 EF-Tu.GTP.gln2-tRNA + 252 EF-Tu.GTP.glu1-tRNA + 198 EF-Tu.GTP.gly1-tRNA + 72 EF-Tu.GTP.glyU-tRNA + 198 EF-Tu.GTP.hisR-tRNA + 234 EF-Tu.GTP.ile1-tRNA + 36 EF-Tu.GTP.ile2-tRNA + 450 EF-Tu.GTP.leu1-tRNA + 36 EF-Tu.GTP.leu2-tRNA + 126 EF-Tu.GTP.leuU-tRNA + 18 EF-Tu.GTP.leuW-tRNA + 54 EF-Tu.GTP.leuZ-tRNA + 270 EF-Tu.GTP.lys1-tRNA + 144 EF-Tu.GTP.met1-tRNA + 216 EF-Tu.GTP.phe1-tRNA + 180 EF-Tu.GTP.pro1-tRNA + 36 EF-Tu.GTP.proM-tRNA + 108 EF-Tu.GTP.ser1-tRNA + 72 EF-Tu.GTP.ser2-tRNA + 18 EF-Tu.GTP.ser3-tRNA + 18 EF-Tu.GTP.serT-tRNA + 144 EF-Tu.GTP.serV-tRNA + 144 EF-Tu.GTP.thr1-tRNA + 54 EF-Tu.GTP.thr2-tRNA + 72 EF-Tu.GTP.thr3-tRNA + 54 EF-Tu.GTP.thrU-tRNA + 36 EF-Tu.GTP.trpT-tRNA + 144 EF-Tu.GTP.tyr1-tRNA + 216 EF-Tu.GTP.val1-tRNA + 54 EF-Tu.GTP.val2-tRNA + 126 EF-Tu.GTP.val3-tRNA + 27900 mg2 + rib_ini_b4245_18 → rib_70_elo1_b4245_18_cplx | several | - | - | -